Lysine biosynthesis in Timonella senegalensis JC301
Subsystem of 1095772.3 (emmamglass/ProbioticsAndWomensHealth), a genome-scale metabolic model of Timonella senegalensis JC301. It holds 12 reactions and 24 genes.
The model file names no subsystems; reactions are grouped by the subsystem or pathway that their identifiers have in BiGG, VMH, KEGG or MetaCyc, so a group may be only a fragment of its pathway.
Gene identifiers with a prefix, such as slau:SLA_1436, appear to be sequence matches in KEGG and can belong to other species.

1. Succinyl-Coa:2,3,4,5-Tetrahydropyridine-2,6-Dicarboxylate N-Succinyltransferase, EC 2.3.1.117
   Succinyl-CoA + tetrahydrodipicolinate + H2O <-> N-Succinyl-L-2-amino-6-oxopimelate + CoA  (cytosol)
   Genes: slau:SLA_1436 or ske:Sked_25970

2. N-Succinyl-L-2,6-Diaminoheptanedioate:2-Oxoglutarate Amino-Transferase, EC 2.6.1.17
   2-Oxoglutarate + N-Succinyl-L-2,6-diaminopimelate <-> L-Glutamate + N-Succinyl-L-2-amino-6-oxopimelate  (cytosol)
   Genes: cez:CBP52_03585

3. 2-Aminoadipic Aminotransferase, EC 2.6.1.39
   L-2-Aminoadipate + 2-Oxoglutarate <-> 2-Oxoadipate + L-Glutamate  (cytosol)
   Genes: dgi:Desgi_0526 or sgb:WQO_12230 or clb:Clo1100_2190 or ssyi:EKG83_37595 or has:Halsa_2304 or kbs:EPA93_25850 or jde:Jden_2549 or pdx:Psed_6011

4. N-Succinyl-LL-2,6-diaminoheptanedioate amidohydrolase, EC 3.5.1.18
   N-Succinyl-L-2,6-diaminopimelate + H2O <-> LL-2,6-Diaminopimelate + Succinate  (cytosol)
   Genes: jde:Jden_0805 or smn:SMA_1759 or ado:A6F68_00096

5. DAPE, EC 5.1.1.7
   LL-2,6-Diaminopimelate <-> meso-2,6-Diaminopimelate  (cytosol)
   Genes: ske:Sked_23090

6. DAP-decarboxylase, EC 4.1.1.20
   meso-2,6-Diaminopimelate + H+ -> L-Lysine + CO2  (cytosol)
   Genes: ske:Sked_09810 or jde:Jden_2537 or caer:CSV91_01285

7. Udp-N-Acetylmuramoyl-L-Alanyl-D-Glutamate:(L)-Meso-2,6-Diaminoheptanedioate Gamma-Ligase (Adp-Forming), EC 6.3.2.13
   ATP + meso-2,6-Diaminopimelate + UDP-N-acetylmuramoyl-L-alanyl-D-glutamate -> UDP-N-acetylmuramoyl-L-alanyl-D-gamma-glutamyl-meso-2-6-diaminopimelate + ADP + Phosphate + H+  (cytosol)
   Genes: jde:Jden_1069

8. UDP-N-acetylmuramoyl-L-alanyl-D-glutamyl-meso-2,6-diaminopimeloyl-D-alanyl-D-alanine synthetase, EC 6.3.2.10, 6.3.2.15
   Ala-Ala + UDP-N-acetylmuramoyl-L-alanyl-D-gamma-glutamyl-meso-2-6-diaminopimelate + ATP <-> UDP-N-acetylmuramoyl-L-alanyl-D-glutamyl-6-carboxy-L-lysyl-D-alanyl- D-alanine + ADP + Phosphate + H+  (cytosol)
   Genes: net:Neut_0907 or jde:Jden_1070

9. meso-2,6-diaminoheptanedioate:NADP+ oxidoreductase (deaminating), EC 1.4.1.16
   H2O + NADP + meso-2,6-Diaminopimelate <-> L-2-Amino-6-oxopimelate + NADPH + NH3 + H+  (cytosol)
   Genes: mvd:AWU67_10630

10. Acetyl-CoA:L-2,3,4,5-tetrahydrodipicolinate N2-acetyltransferase, EC 2.3.1.89
   H2O + Acetyl-CoA + tetrahydrodipicolinate <-> L-2-Acetamido-6-oxopimelate + CoA  (cytosol)
   Genes: fsy:FsymDg_1057

11. (S)-2,3,4,5-tetrahydropyridine-2,6-dicarboxylate:NAD(P)+ oxidoreductase, EC 1.3.1.26
   NAD + tetrahydrodipicolinate <-> Dihydrodipicolinate + NADH + H+  (cytosol)
   Genes: sanw:G7063_06175

12. (S)-2,3,4,5-tetrahydropyridine-2,6-dicarboxylate:NAD(P)+ oxidoreductase, EC 1.3.1.26
   NADP + tetrahydrodipicolinate <-> NADPH + H+ + Dihydrodipicolinate  (cytosol)
   Genes: sanw:G7063_06175

Genes: slau:SLA_1436, ske:Sked_25970, jde:Jden_0805, smn:SMA_1759, ado:A6F68_00096, dgi:Desgi_0526, sgb:WQO_12230, clb:Clo1100_2190, ssyi:EKG83_37595, has:Halsa_2304, kbs:EPA93_25850, jde:Jden_2549, pdx:Psed_6011, net:Neut_0907, jde:Jden_1070, ske:Sked_09810, jde:Jden_2537, caer:CSV91_01285, fsy:FsymDg_1057, ske:Sked_23090, cez:CBP52_03585, jde:Jden_1069, sanw:G7063_06175, mvd:AWU67_10630